One subsystem of PlantCoreMetabolism v1.3.0 (cropsinsilico/ODE_FBA_Photosynthesis2021), a genome-scale metabolic model of an organism or community that the file does not name: 4 reactions.

reaction | equation | compartment | EC | gene rule | PMID
PROPCOASYN-RXN:NIL | NAD + PROPIONYL-COA -> H+ + NADH + ACRYLYL-COA | peroxisome | 1.3.99.3 | - | -
RXN-6383:NIL | 3-HYDROXY-PROPIONYL-COA <-> 4 H+ + H2O + ACRYLYL-COA | peroxisome | 4.2.1.17 | - | -
RXN-6384:NIL | 3-HYDROXY-PROPIONYL-COA + H2O -> 3-HYDROXY-PROPIONATE + 5 H+ + CO-A | peroxisome | 3.1.2.4 | - | -
3-HYDROXYPROPIONATE-DEHYDROGENASE-RXN:NIL | NAD + 3-HYDROXY-PROPIONATE -> H+ + NADH + MALONATE-S-ALD | mitochondrion | 1.1.1.59 | - | -

Subsystem: β-alaninebiosynthesisII